Riboflavin metabolism in an organism or community that the file does not name
Subsystem of ModelinRefCondition_pre3a (SystemsBioinformatics/cbmpy), a genome-scale metabolic model of an organism or community that the file does not name. It holds 3 reactions.
The model file names no subsystems; reactions are grouped by the subsystem or pathway that their identifiers have in BiGG, VMH, KEGG or MetaCyc, so a group may be only a fragment of its pathway.

1. acid phosphatase (FMN) (ACP1_FMN), EC 3.1.3.102, 3.1.3.2
   H2O + FMN => Phosphate + Riboflavin  (cytosol)

2. GTP cyclohydrolase II (GTPCII)
   3 H2O + GTP => 2 H+ + Diphosphate + Formate + 2,5-Diamino-6-hydroxy-4-(5'-phosphoribosylamino)-pyrimidine  (cytosol)

3. diaminohydroxyphosphoribosylaminopyrimidine deaminase (DHPPDA)
   H+ + H2O + 2,5-Diamino-6-hydroxy-4-(5'-phosphoribosylamino)-pyrimidine => Ammonium + 5-Amino-6-(5'-phosphoribosylamino)uracil  (cytosol)